One subsystem of Eubacterium hallii DSM 3353 (cgj-tang/MAMBO_MCMC_run), a genome-scale metabolic model of Anaerobutyricum hallii DSM 3353: 19 reactions and 29 genes.
The model file names no subsystems; reactions are grouped by the subsystem or pathway that their identifiers have in BiGG, VMH, KEGG or MetaCyc, so a group may be only a fragment of its pathway.

1. acetylornithine transaminase, EC 2.6.1.11
   N(2)-acetyl-L-ornithine + 2-Oxoglutarate <-> 2-acetamido-5-oxopentanoate + L-glutamate(1-)  (cytosol)
   Genes: 411469.3.peg.1618 or 411469.3.peg.2148

2. N-acetyl-g-glutamyl-phosphate reductase, EC 1.2.1.38
   2-acetamido-5-oxopentanoate + Nicotinamide adenine dinucleotide phosphate + hydrogenphosphate <-> N-acetyl-L-gamma-glutamyl phosphate(3-) + proton + Nicotinamide adenine dinucleotide phosphate - reduced  (cytosol)
   Genes: 411469.3.peg.1615

3. N-acetylglutamate synthase, EC 2.3.1.1
   Acetyl-CoA + L-glutamate(1-) -> N-acetyl-L-glutamate(2-) + Coenzyme A + proton  (cytosol)
   Genes: 411469.3.peg.1616

4. acetylglutamate kinase, EC 2.7.2.8
   N-acetyl-L-glutamate(2-) + ATP -> N-acetyl-L-gamma-glutamyl phosphate(3-) + ADP  (cytosol)
   Genes: 411469.3.peg.1617

5. glutamate 5-kinase, EC 2.7.2.11
   ATP + L-glutamate(1-) -> ADP + L-Glutamate 5-phosphate  (cytosol)
   Genes: 411469.3.peg.1196

6. Glutamate-5-semialdehyde dehydrogenase, reversible, EC 1.2.1.41
   L-Glutamate 5-phosphate + proton + Nicotinamide adenine dinucleotide phosphate - reduced <-> L-Glutamate 5-semialdehyde + Nicotinamide adenine dinucleotide phosphate + hydrogenphosphate  (cytosol)
   Genes: 411469.3.peg.1197

7. L-glutamate 5-semialdehyde dehydratase (spontaneous), EC 2.4.1.38
   L-Glutamate 5-semialdehyde -> 1-Pyrroline-5-carboxylate + Water + proton  (cytosol)

8. L-ProlineNADP+ 5-oxidoreductase, EC 1.5.1.2
   Nicotinamide adenine dinucleotide phosphate + L-proline <-> 1-Pyrroline-5-carboxylate + 2 proton + Nicotinamide adenine dinucleotide phosphate - reduced  (cytosol)
   Genes: 411469.3.peg.730

9. argininosuccinate lyase, EC 4.3.2.1
   N(omega)-(L-Arginino)succinate <-> L-argininium(1+) + Fumarate  (cytosol)
   Genes: 411469.3.peg.1339 or 411469.3.peg.2661

10. arginine decarboxylase, EC 4.1.1.19
   L-argininium(1+) + proton -> agmatinium(2+) + carbon dioxide  (cytosol)
   Genes: 0000000.0.peg.526

11. Carbamate kinase
   ATP + carbon dioxide + Ammonium -> ADP + Carbamoyl phosphate + 2 proton  (cytosol)
   Genes: 0000000.0.peg.1469 or 0000000.0.peg.1945

12. N-acetylornithine carbamoyltransferase, EC 2.1.3.9
   N(2)-acetyl-L-ornithine + Carbamoyl phosphate -> N-Acetyl-L-citrulline + hydrogenphosphate  (cytosol)
   Genes: 411469.3.peg.1069 or 411469.3.peg.1468

13. ornithine carbamoyltransferase, EC 2.1.3.3
   Carbamoyl phosphate + Ornithine <-> L-citrulline + proton + hydrogenphosphate  (cytosol)
   Genes: 0000000.0.peg.1069 and 0000000.0.peg.1468

14. carbamoyl-phosphate synthase (glutamine-hydrolysing), EC 6.3.5.5
   2 ATP + L-glutamine + Water + Bicarbonate -> 2 ADP + Carbamoyl phosphate + L-glutamate(1-) + 2 proton + hydrogenphosphate  (cytosol)
   Genes: 411469.3.peg.2384 and 411469.3.peg.2385

15. L-erythro-4-Hydroxyglutamate:2-oxoglutarate aminotransferase, EC 2.6.1.1
   2-Oxoglutarate + erythro-4-hydroxy-L-glutamate(1-) -> 4-hydroxy-2-oxoglutarate(2-) + L-glutamate(1-)  (cytosol)
   Genes: (0000000.0.peg.1031 and 0000000.0.peg.1652 and 0000000.0.peg.1653 and 0000000.0.peg.742 and 0000000.0.peg.997) or 0000000.0.peg.1971

16. methylthioadenosine nucleosidase, EC 3.2.2.16
   5-Methylthioadenosine + Water -> 5-Methylthio-D-ribose + Adenine  (cytosol)
   Genes: 0000000.0.peg.286

17. 5-methylthioribose kinase, EC 2.7.1.100
   5-Methylthio-D-ribose + ATP -> 5-Methylthio-5-deoxy-D-ribose 1-phosphate + ADP + proton  (cytosol)
   Genes: 0000000.0.peg.2824 or 0000000.0.peg.2861

18. Ornithine Decarboxylase, EC 4.1.1.17
   proton + Ornithine -> carbon dioxide + Putrescine  (cytosol)
   Genes: 0000000.0.peg.526

19. L-ProlineNAD+ 5-oxidoreductase, EC 1.5.1.2
   Nicotinamide adenine dinucleotide + L-proline -> 1-Pyrroline-5-carboxylate + 2 proton + Nicotinamide adenine dinucleotide - reduced  (cytosol)
   Genes: 0000000.0.peg.730

Subsystem: Arginine and proline metabolism